A KEGG organism pathway
Organism: Brachybacterium sp. P6-10-X1 (Prokaryotes > Bacteria > Actinomycetota > Brachybacterium)
Genes are placed on KEGG's reference pathway by orthology. The organism may not use every step.
Only part of this genome's gene assignments is listed here.

## Reactions
trans-Cinnamate => cis-3-(3-Carboxyethenyl)-3,5-cyclohexadiene-1,2-diol. trans-Cinnamate + Oxygen + NADH + H+ <=> cis-3-(3-Carboxyethenyl)-3,5-cyclohexadiene-1,2-diol + NAD+ (R06783, EC 1.14.12.19). Catalysed by 3-phenylpropionate/trans-cinnamate dioxygenase ferredoxin reductase component: BH708_06050.
Phenylpropanoate => cis-3-(Carboxy-ethyl)-3,5-cyclo-hexadiene-1,2-diol. Phenylpropanoate + Oxygen + NADH + H+ <=> cis-3-(Carboxy-ethyl)-3,5-cyclo-hexadiene-1,2-diol + NAD+ (R06782, EC 1.14.12.19). Catalysed by 3-phenylpropionate/trans-cinnamate dioxygenase ferredoxin reductase component: BH708_06050.
Phenylpyruvate <=> L-Phenylalanine. L-Phenylalanine + 2-Oxoglutarate <=> Phenylpyruvate + L-Glutamate (R00694, EC 2.6.1.1, 2.6.1.9). Catalysed by aspartate aminotransferase: BH708_08530; histidinol-phosphate aminotransferase: BH708_07195, BH708_09350.
2-Phenylacetamide => Phenylacetic acid. 2-Phenylacetamide + H2O <=> Phenylacetic acid + Ammonia (R02540, EC 3.5.1.4). Catalysed by amidase: BH708_00660.
Phenethylamine <=> Phenylacetaldehyde. Phenethylamine + Oxygen + H2O <=> Phenylacetaldehyde + Ammonia + Hydrogen peroxide (R02613, EC 1.4.3.21). Catalysed by primary-amine oxidase: BH708_14250.

This pathway is Phenylalanine metabolism - Brachybacterium sp. P6-10-X1.
KEGG pathway brx00360
Class: Metabolism > Amino acid metabolism
